Cardiolipin Biosynthesis CL(12:0/14:0/i-15:0/i-18:0) (PW266379)

Organism: Mus musculus
Category: Metabolic
Propagated by homology from PW191887

Summary:
Cardiolipin (CL) is an important component of the inner mitochondrial membrane where it constitutes about 20% of the total lipid composition. It is essential for the optimal function of numerous enzymes that are involved in mitochondrial energy metabolism (Wikipedia). Cardiolipin biosynthesis occurs mainly in the mitochondria, but there also exists an alternative synthesis route for CDP-diacylglycerol that takes place in the endoplasmic reticulum. This second route may supplement this pathway. All membrane-localized enzymes are coloured dark green in the image. First, dihydroxyacetone phosphate (or glycerone phosphate) from glycolysis is used by the cytosolic enzyme glycerol-3-phosphate dehydrogenase [NAD(+)] to synthesize sn-glycerol 3-phosphate. Second, the mitochondrial outer membrane enzyme glycerol-3-phosphate acyltransferase esterifies an acyl-group to the sn-1 position of sn-glycerol 3-phosphate to form 1-acyl-sn-glycerol 3-phosphate (lysophosphatidic acid or LPA). Third, the enzyme 1-acyl-sn-glycerol-3-phosphate acyltransferase converts LPA into phosphatidic acid (PA or 1,2-diacyl-sn-glycerol 3-phosphate) by esterifying an acyl-group to the sn-2 position of the glycerol backbone. PA is then transferred to the inner mitochondrial membrane to continue cardiolipin synthesis. Fourth, magnesium-dependent phosphatidate cytidylyltransferase catalyzes the conversion of PA into CDP-diacylglycerol. Fifth, CDP-diacylglycerol--glycerol-3-phosphate 3-phosphatidyltransferase synthesizes phosphatidylglycerophosphate (PGP). Sixth, phosphatidylglycerophosphatase and protein-tyrosine phosphatase dephosphorylates PGP to form phosphatidylglycerol (PG). Last, cardiolipin synthase catalyzes the synthesis of cardiolipin by transferring a phosphatidyl group from a second CDP-diacylglycerol to PG. It requires a divalent metal cation cofactor.

Proteins:
Glycerol-3-phosphate dehydrogenase [NAD(+)], cytoplasmic (Gpd1, P13707); Glycerol-3-phosphate dehydrogenase [NAD(+)], cytoplasmic (Gpd1, Q5DTS5); 1-Acyl-sn-glycerol-3-phosphate acyltransferase epsilon (Agpat5, Q9D1E8); 1-acyl-sn-glycerol-3-phosphate acyltransferase epsilon (Agpat5, Q8CGN6); Phosphatidate cytidylyltransferase 2 (Cds2, Q99L43); Phosphatidate cytidylyltransferase 2 (Cds2, Q6NSU1); CDP-diacylglycerol--glycerol-3-phosphate 3-phosphatidyltransferase, mitochondrial (Pgs1, Q8BHF7); CDP-diacylglycerol--glycerol-3-phosphate 3-phosphatidyltransferase, mitochondrial (Pgs1, Q8R4R7); Phosphatidylglycerophosphatase and protein-tyrosine phosphatase 1 (Ptpmt1, Q66GT5); Phosphatidylglycerophosphatase and protein-tyrosine phosphatase 1 (Ptpmt1, Q9D622); Glycerol-3-phosphate acyltransferase; Cardiolipin synthase

Genes in the diagram:
Gpam, Crls1

Metabolites:
CDP-DG(12:0/14:0); CDP-DG(i-15:0/i-18:0); Coenzyme A; Cytidine monophosphate; Cytidine triphosphate; Dihydroxyacetone phosphate; Glycerol 3-phosphate; Hydrogen Ion; Lauroyl-CoA; LysoPA(12:0/0:0); NAD; NADH; PA(12:0/14:0); PG(16:0/16:0); PGP(12:0/14:0); Phosphate; Pyrophosphate; Tetradecanoyl-CoA ; Water

Reactions among these elements:
1. Dihydroxyacetone phosphate + NADH => Glycerol 3-phosphate + NAD; catalyst: Glycerol-3-phosphate dehydrogenase [NAD(+)], cytoplasmic (Gpd1)
2. Lauroyl-CoA + Glycerol 3-phosphate => Coenzyme A + LysoPA(12:0/0:0); catalyst: Glycerol-3-phosphate acyltransferase (Gpam), glycerol-3-phosphate acyltransferase